CL_bin_27_pep (JianfengLiu1/Biohydrogen_GEMs_iMeta): Oxidative Phosphorylation
Organism: an organism or community that the file does not name
6 reactions and 7 genes.
The model file names no subsystems; reactions are grouped by the subsystem or pathway that their identifiers have in BiGG, VMH, KEGG or MetaCyc, so a group may be only a fragment of its pathway.

reaction | equation | compartment | EC | gene rule | PMID
ATP synthase (four protons for one ATP) (periplasm) | ADP [cytosol] + 4 H+ [periplasm] + Phosphate [cytosol] <-> ATP [cytosol] + H2O [cytosol] + 3 H+ [cytosol] | several | 3.6.3.14 | CL_bin_27_GM000486 or CL_bin_27_GM000487 or (CL_bin_27_GM000485 and CL_bin_27_GM000487) | -
D-lactate dehydrogenase | D-Lactate + Ubiquinone-8 -> Pyruvate + Ubiquinol-8 | cytosol | - | CL_bin_27_GM001332 | -
Quinol monooxygenase (Ubiquinol-8) | 2 O2 + Ubiquinol-8 -> 2 H+ + 2 Superoxide anion + Ubiquinone-8 | cytosol | - | - | -
Thioredoxin reductase (NADPH) | H+ + Nicotinamide adenine dinucleotide phosphate - reduced + Oxidized thioredoxin -> Nicotinamide adenine dinucleotide phosphate + Reduced thioredoxin | cytosol | 1.6.4.5, 1.8.1.9 | CL_bin_27_GM000535 or CL_bin_27_GM001216 or (CL_bin_27_GM000535 and CL_bin_27_GM001216) | -
Cytochrome oxidase bd (menaquinol-8: 2 protons) (periplasm) | 2 H+ [cytosol] + Menaquinol 8 [cytosol] + 0.5 O2 [cytosol] -> H2O [cytosol] + 2 H+ [periplasm] + Menaquinone 8 [cytosol] | several | - | CL_bin_27_GM000597 | -
NADH dehydrogenase (menaquinone-8 & 3 protons) (periplasm) | 4 H+ [cytosol] + Menaquinone 8 [cytosol] + Nicotinamide adenine dinucleotide - reduced [cytosol] -> 3 H+ [periplasm] + Menaquinol 8 [cytosol] + Nicotinamide adenine dinucleotide [cytosol] | several | 1.6.5.3 | - | -

Genes: CL_bin_27_GM000486, CL_bin_27_GM000487, CL_bin_27_GM000485, CL_bin_27_GM000597, CL_bin_27_GM001332, CL_bin_27_GM000535, CL_bin_27_GM001216